Valine, leucine, and isoleucine metabolism in Hoeflea olei JC234
Subsystem of EMBL GEMs Hoeflea olei JC234, a genome-scale metabolic model of Hoeflea olei JC234. It holds 19 reactions and 24 genes.
The model file names no subsystems; reactions are grouped by the subsystem or pathway that their identifiers have in BiGG, VMH, KEGG or MetaCyc, so a group may be only a fragment of its pathway.

- H2O + (S)-3-Hydroxyisobutyryl-CoA => CoA + H+ + 3-Hydroxy-2-methylpropanoate in the cytosol. 3-hydroxyisobutyryl-CoA hydrolase (EC 3.1.2.4), encoded by WP_066175310.1.
- NAD+ + 3-Hydroxy-2-methylpropanoate => H+ + NADH + (S)-Methylmalonate semialdehyde in the cytosol. 3-hydroxyisobutyrate dehydrogenase (EC 1.1.1.35), encoded by WP_066177094.1.
- H+ + 2 Pyruvate => (S)-2-Acetolactate + CO2 in the cytosol. Acetolactate synthase (EC 2.2.1.6), encoded by WP_066176216.1 or WP_066183356.1 or (WP_066183700.1 and WP_066183702.1).
- (R)-2,3-Dihydroxy-3-methylbutanoate + NADP+ <=> (S)-2-Acetolactate + H+ + NADPH in the cytosol. Ketol-acid reductoisomerase (2,3-dihydroxy-3-methylbutanoate) (EC 1.1.1.86), encoded by WP_066183749.1.
- O2 + 2 Isobutyryl-CoA => 2 H2O + 2 2-Methylprop-2-enoyl-CoA in the cytosol. Acyl CoA dehydrogenase  isobutyryl CoA (EC 1.3.99.2), encoded by WP_066179147.1.
- (R)-2,3-Dihydroxy-3-methylbutanoate => 3-Methyl-2-oxobutanoate + H2O in the cytosol. Dihydroxy-acid dehydratase (2,3-dihydroxy-3-methylbutanoate) (EC 4.2.1.9), encoded by WP_066175189.1 or WP_066175433.1 or WP_066176645.1 or WP_066178843.1 or WP_066180813.1.
- 3-Methyl-2-oxobutanoate + Acetyl-CoA + H2O => 3-Carboxy-3-hydroxy-4-methylpentanoate + CoA + H+ in the cytosol. 2-isopropylmalate synthase (EC 2.3.3.13), encoded by WP_066173333.1 or WP_066177916.1.
- 2-Isopropylmaleate + H2O <=> 3-Carboxy-3-hydroxy-4-methylpentanoate in the cytosol. 2-isopropylmalate hydratase (EC 4.2.1.33), encoded by WP_066175035.1 or (WP_066175035.1 and WP_066178908.1).
- 2-Oxoglutarate + L-Valine <=> 3-Methyl-2-oxobutanoate + L-Glutamate in the cytosol. Valine transaminase (EC 2.6.1.6), encoded by WP_066174836.1 or WP_066182809.1.
- 2-Oxoglutarate + L-Isoleucine <=> (S)-3-Methyl-2-oxopentanoate + L-Glutamate in the cytosol. Isoleucine transaminase (EC 2.6.1.42), encoded by WP_066174836.1 or WP_066182809.1.
- 2-Oxoglutarate + L-Leucine <=> 4-Methyl-2-oxopentanoate + L-Glutamate in the cytosol. Leucine transaminase (EC 2.6.1.67), encoded by WP_066182809.1.
- 4-Methyl-2-oxopentanoate + L-Glutamate => 2-Oxoglutarate + L-Leucine in the cytosol. Leucine transaminase (irreversible) (EC 2.6.1.67), encoded by WP_066174836.1 or WP_066182809.1.
- 3-Carboxy-2-hydroxy-4-methylpentanoate + NAD+ => 3-Carboxy-4-methyl-2-oxopentanoate + H+ + NADH in the cytosol. 3-isopropylmalate dehydrogenase (EC 1.1.1.85), encoded by WP_066178902.1.
- 3-Carboxy-4-methyl-2-oxopentanoate + H+ => 4-Methyl-2-oxopentanoate + CO2 in the cytosol. 2-Oxo-4-methyl-3-carboxypentanoate decarboxylation (EC 1.1.1.85), spontaneous (no gene).
- 3-Carboxy-2-hydroxy-4-methylpentanoate <=> 2-Isopropylmaleate + H2O in the cytosol. 3-isopropylmalate dehydratase (EC 4.2.1.33), encoded by WP_066175035.1 or (WP_066175035.1 and WP_066178908.1).
- L-Threonine => 2-Oxobutanoate + Ammonium in the cytosol. L-threonine deaminase (EC 4.3.1.19), encoded by WP_066173353.1 or WP_066175502.1 or WP_066182812.1 or WP_066184032.1.
- 2-Oxobutanoate + H+ + Pyruvate => (S)-2-Aceto-2-hydroxybutanoate + CO2 in the cytosol. 2-aceto-2-hydroxybutanoate synthase (EC 2.2.1.6), encoded by WP_066183700.1 and WP_066183702.1.
- (S)-2-Aceto-2-hydroxybutanoate + H+ + NADPH <=> (R)-2,3-Dihydroxy-3-methylpentanoate + NADP+ in the cytosol. Ketol-acid reductoisomerase (2-Acetolactate) (EC 1.1.1.86), encoded by WP_066183749.1.
- (R)-2,3-Dihydroxy-3-methylpentanoate => (S)-3-Methyl-2-oxopentanoate + H2O in the cytosol. Dihydroxy-acid dehydratase (2,3-dihydroxy-3-methylpentanoate) (EC 4.2.1.9), encoded by WP_066175189.1 or WP_066175433.1 or WP_066176645.1 or WP_066178843.1 or WP_066180813.1.